L-lysine biosynthesis III in an organism or community that the file does not name
Subsystem of filtered-Reactions.tbl (DriesClose/Validation-PaRMMoSaHN), a genome-scale metabolic model of an organism or community that the file does not name. It holds 5 reactions and 6 genes.

reaction | equation | compartment | EC | gene rule | PMID
meso-2,6-diaminoheptanedioate carboxy-lyase (L-lysine-forming) | H+ + meso-2,6-Diaminopimelate => CO2 + L-Lysine | cytosol | 4.1.1.20 | BCPNCO_03280 | -
L-Aspartate-4-semialdehyde:NADP+ oxidoreductase (phosphorylating) | Phosphate + NADP + L-Aspartate4-semialdehyde <=> H+ + NADPH + 4-Phospho-L-aspartate | cytosol | 1.2.1.11 | BCPNCO_00135 or BCPNCO_03090 | -
L-Aspartate-4-semialdehyde hydro-lyase (adding pyruvate and cyclizing) | Pyruvate + L-Aspartate4-semialdehyde => H2O + H+ + (2S,4S)-4-Hydroxy-2,3,4,5-tetrahydrodipicolinate | cytosol | 4.3.3.7, 4.2.1.52 | BCPNCO_12175 or BCPNCO_18405 | -
2,3,4,5-Tetrahydrodipicolinate:NAD+ oxidoreductase | H+ + NADH + (2S,4S)-4-Hydroxy-2,3,4,5-tetrahydrodipicolinate => H2O + NAD + tetrahydrodipicolinate | cytosol | 1.17.1.8, 1.3.1.26 | BCPNCO_12180 | -
2,3,4,5-Tetrahydrodipicolinate:NADP+ oxidoreductase | H+ + NADPH + (2S,4S)-4-Hydroxy-2,3,4,5-tetrahydrodipicolinate => H2O + NADP + tetrahydrodipicolinate | cytosol | 1.17.1.8, 1.3.1.26 | BCPNCO_12180 | -